Metabolic pathways - Yersinia pseudotuberculosis IP 32953 (serotype I) (part 9 of 9)
KEGG pathway yps01100
Organism: Yersinia pseudotuberculosis IP 32953 (serotype I) (Prokaryotes > Bacteria > Enterobacteria > Yersinia)
Projected from a reference pathway through KEGG orthologs, so not all of it need apply to this organism.

## Further reactions
- Mannitol <=> D-Mannitol 1-phosphate. D-Mannitol 1-phosphate + H2O <=> Mannitol + Orthophosphate (R02167, EC 3.1.3.22). Catalysed by mannitol-1-/sugar-/sorbitol-6-phosphatase: YPTB2593; mannitol-1-/sugar-/sorbitol-6-/2-deoxyglucose-6-phosphatase: YPTB2354.
- D-Mannitol 1-phosphate <=> D-Fructose 6-phosphate. D-Mannitol 1-phosphate + NAD+ <=> D-Fructose 6-phosphate + NADH + H+ (R00758, EC 1.1.1.17). Catalysed by mannitol-1-phosphate 5-dehydrogenase: mtlD (YPTB3919).
- Arachidonate <=> Phosphatidylcholine. Phosphatidylcholine + H2O <=> 1-Acyl-sn-glycero-3-phosphocholine + Arachidonate (R01317, EC 3.1.1.4). Catalysed by phospholipase A1/A2: pldA.
- Nicotinamide-beta-riboside <=> Nicotinamide. Nicotinamide-beta-riboside + Orthophosphate <=> Nicotinamide + alpha-D-Ribose 1-phosphate (R02294, EC 2.4.2.1). Catalysed by purine-nucleoside phosphorylase: xapA; purine-nucleoside phosphorylase: deoD.
- Nicotinamide-beta-riboside <=> Nicotinamide D-ribonucleotide. Nicotinamide D-ribonucleotide + H2O <=> Nicotinamide-beta-riboside + Orthophosphate (R02323, EC 3.1.3.5). Catalysed by 5'-nucleotidase: nagD; 5'/3'-nucleotidase: surE.
- Nicotinamide D-ribonucleotide <=> NAD+. NAD+ + H2O <=> AMP + Nicotinamide D-ribonucleotide (R00103, EC 3.6.1.22, 3.6.1.9). Catalysed by NAD+ diphosphatase: YPTB0292; nucleoside triphosphate diphosphatase: mazG.
- Nicotinamide D-ribonucleotide <=> NAD+. ATP + Nicotinamide D-ribonucleotide <=> Diphosphate + NAD+ (R00137, EC 2.7.7.1, 2.7.7.18). Catalysed by nicotinate-nucleotide adenylyltransferase: nadD; HTH-type transcriptional regulator, transcriptional repressor of NAD biosynthesis genes: nadR.
- Nicotinamide D-ribonucleotide <=> Nicotinate D-ribonucleotide. Nicotinamide D-ribonucleotide + H2O <=> Nicotinate D-ribonucleotide + Ammonia (R02322, EC 3.5.1.42). Catalysed by nicotinamide-nucleotide amidase: ygaD (YPTB0822).
- Nicotinamide-beta-riboside <=> Nicotinamide D-ribonucleotide. ATP + Nicotinamide-beta-riboside <=> ADP + Nicotinamide D-ribonucleotide (R02324, EC 2.7.1.22). Catalysed by HTH-type transcriptional regulator, transcriptional repressor of NAD biosynthesis genes: nadR.
- L-Rhamnose <=> L-Rhamnulose (R02437, EC 5.3.1.14). Catalysed by L-rhamnose isomerase: rhaA (YPTB0384).
- L-Rhamnulose <=> L-Rhamnulose 1-phosphate. ATP + L-Rhamnulose <=> ADP + L-Rhamnulose 1-phosphate (R03014, EC 2.7.1.5). Catalysed by rhamnulokinase: rhaB.
- L-Rhamnulose 1-phosphate <=> Glycerone phosphate. L-Rhamnulose 1-phosphate <=> Glycerone phosphate + (S)-Lactaldehyde (R02263, EC 4.1.2.19). Catalysed by rhamnulose-1-phosphate aldolase: rhaD.
- 2,4-Diketo-3-deoxy-L-fuconate <=> (S)-Lactate. 2,4-Diketo-3-deoxy-L-fuconate + H2O <=> (S)-Lactate + Pyruvate (R10691, EC 3.7.1.26). Catalysed by 2,4-didehydro-3-deoxy-L-rhamnonate hydrolase: YPTB1576.
- Deoxycytidine <=> Deoxyuridine. Deoxycytidine + H2O <=> Deoxyuridine + Ammonia (R02485, EC 3.5.4.5). Catalysed by cytidine deaminase: cdd.
- Deoxyuridine <=> dUMP. ATP + Deoxyuridine <=> ADP + dUMP (R02099, EC 2.7.1.21). Catalysed by thymidine kinase: tdk.
- Deoxyuridine <=> dUMP. dUMP + H2O <=> Deoxyuridine + Orthophosphate (R02102, EC 3.1.3.5, 3.1.3.89, 3.1.3.-). Catalysed by 5'-nucleotidase: nagD; 5'/3'-nucleotidase: surE; 5'-deoxynucleotidase: YPTB2590; pyrimidine 5'-nucleotidase: YPTB2218.
- Deoxyuridine <=> Uracil. Deoxyuridine + Orthophosphate <=> Uracil + 2-Deoxy-D-ribose 1-phosphate (R02484, EC 2.4.2.3, 2.4.2.4, 2.4.2.1). Catalysed by uridine phosphorylase: udp; thymidine phosphorylase: deoA; purine-nucleoside phosphorylase: xapA; purine-nucleoside phosphorylase: deoD.
- (R)-S-Lactoylglutathione <=> Methylglyoxal. (R)-S-Lactoylglutathione <=> Glutathione + Methylglyoxal (R02530, EC 4.4.1.5). Catalysed by lactoylglutathione lyase: gloA (YPTB2295).
- Mannitol <=> D-Mannitol 1-phosphate. Protein N(pi)-phospho-L-histidine + Mannitol <=> Protein histidine + D-Mannitol 1-phosphate (R02704, EC 2.7.1.197). Catalysed by mannitol PTS system EIICBA or EIICB component: mtlA (YPTB3918).
- beta-D-Fructose 6-phosphate <=> alpha-D-Glucose 6-phosphate. alpha-D-Glucose 6-phosphate <=> beta-D-Fructose 6-phosphate (R02740, EC 5.3.1.9). Catalysed by glucose-6-phosphate isomerase: pgi.
- 2-Deoxy-D-ribose 1-phosphate <=> 2-Deoxy-D-ribose 5-phosphate (R02749, EC 5.4.2.7). Catalysed by phosphopentomutase: deoB.
- 2-Deoxy-D-ribose 5-phosphate <=> D-Glyceraldehyde 3-phosphate. 2-Deoxy-D-ribose 5-phosphate <=> D-Glyceraldehyde 3-phosphate + Acetaldehyde (R01066, EC 4.1.2.4). Catalysed by deoxyribose-phosphate aldolase: deoC (YPTB0581), deoC (YPTB1354), YPTB3607.
- 2-Deoxy-D-ribose 5-phosphate <=> Deoxyribose. 2-Deoxy-D-ribose 5-phosphate + ADP <=> Deoxyribose + ATP (R02750, EC 2.7.1.15). Catalysed by ribokinase: YPTB0008, YPTB3608.
- 3-Oxoacyl-[acyl-carrier protein] <=> (3R)-3-Hydroxyacyl-[acyl-carrier protein]. (3R)-3-Hydroxyacyl-[acyl-carrier protein] + NADP+ <=> 3-Oxoacyl-[acyl-carrier protein] + NADPH + H+ (R02767, EC 1.1.1.100). Catalysed by 3-oxoacyl-[acyl-carrier protein] reductase: YPTB1474, fabG.
- (3R)-3-Hydroxyacyl-[acyl-carrier protein] <=> trans-2,3-Dehydroacyl-[acyl-carrier protein]. (3R)-3-Hydroxyacyl-[acyl-carrier protein] <=> trans-2,3-Dehydroacyl-[acyl-carrier protein] + H2O (R10208, EC 4.2.1.59). Catalysed by 3-hydroxyacyl-[acyl-carrier protein] dehydratase / trans-2-decenoyl-[acyl-carrier protein] isomerase: fabA; 3-hydroxyacyl-[acyl-carrier-protein] dehydratase: YPTB1472, fabZ.
- UDP-N-acetylmuramoyl-L-alanine <=> UDP-N-acetylmuramoyl-L-alanyl-D-glutamate. ATP + UDP-N-acetylmuramoyl-L-alanine + D-Glutamate <=> ADP + Orthophosphate + UDP-N-acetylmuramoyl-L-alanyl-D-glutamate (R02783, EC 6.3.2.9). Catalysed by UDP-N-acetylmuramoylalanine--D-glutamate ligase: murD (YPTB0686).
- UDP-N-acetylmuramoyl-L-alanyl-gamma-D-glutamyl-L-lysine <=> UDPMurNAc(oyl-L-Ala-D-gamma-Glu-L-Lys-D-Ala-D-Ala). ATP + UDP-N-acetylmuramoyl-L-alanyl-gamma-D-glutamyl-L-lysine + D-Alanyl-D-alanine <=> ADP + Orthophosphate + UDPMurNAc(oyl-L-Ala-D-gamma-Glu-L-Lys-D-Ala-D-Ala) (R04573, EC 6.3.2.10). Catalysed by UDP-N-acetylmuramoyl-tripeptide--D-alanyl-D-alanine ligase: murF.
- UDPMurNAc(oyl-L-Ala-D-gamma-Glu-L-Lys-D-Ala-D-Ala) <=> MurAc(oyl-L-Ala-D-gamma-Glu-L-Lys-D-Ala-D-Ala)-diphospho-undecaprenol. UDPMurNAc(oyl-L-Ala-D-gamma-Glu-L-Lys-D-Ala-D-Ala) + di-trans,poly-cis-Undecaprenyl phosphate <=> UMP + MurAc(oyl-L-Ala-D-gamma-Glu-L-Lys-D-Ala-D-Ala)-diphospho-undecaprenol (R05629, EC 2.7.8.13). Catalysed by phospho-N-acetylmuramoyl-pentapeptide-transferase: mraY.
- MurAc(oyl-L-Ala-D-gamma-Glu-L-Lys-D-Ala-D-Ala)-diphospho-undecaprenol <=> Undecaprenyl-diphospho-N-acetylmuramoyl-(N-acetylglucosamine)-L-alanyl-gamma-D-glutamyl-L-lysyl-D-alanyl-D-alanine. MurAc(oyl-L-Ala-D-gamma-Glu-L-Lys-D-Ala-D-Ala)-diphospho-undecaprenol + UDP-N-acetyl-alpha-D-glucosamine <=> Undecaprenyl-diphospho-N-acetylmuramoyl-(N-acetylglucosamine)-L-alanyl-gamma-D-glutamyl-L-lysyl-D-alanyl-D-alanine + UDP (R05662, EC 2.4.1.227). Catalysed by UDP-N-acetylglucosamine--N-acetylmuramyl-(pentapeptide) pyrophosphoryl-undecaprenol N-acetylglucosamine transferase: murG.
- XTP <=> Xanthosine 5'-phosphate. XTP + H2O <=> Xanthosine 5'-phosphate + Diphosphate (R02720, EC 3.6.1.66). Catalysed by XTP/dITP diphosphohydrolase: YPTB3217.
- Pantetheine <=> Pantetheine 4'-phosphate. ATP + Pantetheine <=> ADP + Pantetheine 4'-phosphate (R02971, EC 2.7.1.33). Catalysed by type I pantothenate kinase: coaA.
- UDP-N-acetylmuramoyl-L-alanine <=> UDP-N-acetylmuramate. ATP + UDP-N-acetylmuramate + L-Alanine <=> ADP + Orthophosphate + UDP-N-acetylmuramoyl-L-alanine (R03193, EC 6.3.2.8). Catalysed by UDP-N-acetylmuramate--alanine ligase: murC (YPTB0689).
- O-Acetyl-L-homoserine <=> L-Cystathionine. O-Acetyl-L-homoserine + L-Cysteine <=> L-Cystathionine + Acetate (R03217, EC 2.5.1.48). Catalysed by cystathionine gamma-synthase: metB.
- 3-Hydroxyphenylacetate <=> 3,4-Dihydroxyphenylacetate. 3-Hydroxyphenylacetate + Oxygen + NADH + H+ <=> 3,4-Dihydroxyphenylacetate + NAD+ + H2O (R03299, EC 1.14.14.9). Catalysed by 4-hydroxyphenylacetate 3-monooxygenase: hpaB; flavin reductase (NADH): hpaC.
- 2-Carboxy-2,5-dihydro-5-oxofuran-2-acetate <=> 2-Oxo-2,3-dihydrofuran-5-acetate. 2-Carboxy-2,5-dihydro-5-oxofuran-2-acetate <=> 2-Oxo-2,3-dihydrofuran-5-acetate + CO2 (R03470, EC 4.1.1.44). Catalysed by 4-carboxymuconolactone decarboxylase: YPTB1991, YPTB3581.
- 2',3'-Cyclic AMP <=> 3'-AMP. 2',3'-Cyclic AMP + H2O <=> 3'-AMP (R03537, EC 3.1.4.16). Catalysed by 2',3'-cyclic-nucleotide 2'-phosphodiesterase / 3'-nucleotidase: cpdB (YPTB0446).
- 3'-AMP <=> Adenosine. 3'-AMP + H2O <=> Adenosine + Orthophosphate (R01562, EC 3.1.3.6). Catalysed by 2',3'-cyclic-nucleotide 2'-phosphodiesterase / 3'-nucleotidase: cpdB; 5'/3'-nucleotidase: surE.
- 2',3'-Cyclic UMP <=> 3'-UMP. 2',3'-Cyclic UMP + H2O <=> 3'-UMP (R03538, EC 3.1.4.16). Catalysed by 2',3'-cyclic-nucleotide 2'-phosphodiesterase / 3'-nucleotidase: cpdB.
- 3'-UMP <=> Uridine. 3'-UMP + H2O <=> Uridine + Orthophosphate (R01877, EC 3.1.3.6). Catalysed by 2',3'-cyclic-nucleotide 2'-phosphodiesterase / 3'-nucleotidase: cpdB; 5'/3'-nucleotidase: surE.
- Carbamate <=> Carbamoyl phosphate. ATP + Carbamate <=> ADP + Carbamoyl phosphate (R01395, EC 6.3.5.5). Catalysed by carbamoyl-phosphate synthase large subunit: carB; carbamoyl-phosphate synthase small subunit: carA.
- D-Allose 6-phosphate <=> D-Allulose 6-phosphate (R09030, EC 5.3.1.6). Catalysed by ribose 5-phosphate isomerase B: rpiB.
- L-Selenocysteine <=> L-Alanine + Hydrogen selenide. L-Selenocysteine + Reduced acceptor <=> Hydrogen selenide + L-Alanine + Acceptor (R03599, EC 4.4.1.16). Catalysed by cysteine desulfurase / selenocysteine lyase: YPTB0557, YPTB2310.
- Hydrogen selenide <=> Selenophosphoric acid. ATP + Hydrogen selenide + H2O <=> AMP + Selenophosphoric acid + Orthophosphate (R03595, EC 2.7.9.3). Catalysed by selenide, water dikinase: selD (YPTB2090).
- Selenophosphoric acid <=> L-Selenocysteinyl-tRNA(Sec). L-Seryl-tRNA(Sec) + Selenophosphoric acid <=> L-Selenocysteinyl-tRNA(Sec) + Orthophosphate (R08219, EC 2.9.1.1). Catalysed by L-seryl-tRNA(Ser) seleniumtransferase: selA (YPTB3931).
- Linoleate <=> Phosphatidylcholine. Phosphatidylcholine + H2O <=> 1-Acyl-sn-glycero-3-phosphocholine + Linoleate (R07064, EC 3.1.1.4). Catalysed by phospholipase A1/A2: pldA.
- Glutaminyl-tRNA <=> L-Glutamine. ATP + L-Glutamine + tRNA(Gln) <=> AMP + Diphosphate + Glutaminyl-tRNA (R03652, EC 6.1.1.18). Catalysed by glutaminyl-tRNA synthetase: glnS (YPTB1121).
- 2-Dehydro-3-deoxy-L-fuconate <=> L-Fuconate. L-Fuconate <=> 2-Dehydro-3-deoxy-L-fuconate + H2O (R03688, EC 4.2.1.68). Catalysed by L-fuconate dehydratase: YPTB1577.
- Phylloquinone <=> Phylloquinol. Phylloquinone + NADH + H+ <=> Phylloquinol + NAD+ (R03816, EC 1.6.5.2). Catalysed by NAD(P)H dehydrogenase (quinone): wrbA; NAD(P)H dehydrogenase (quinone): YPTB2423.
- 2',3'-Cyclic CMP <=> 3'-CMP. 2',3'-Cyclic CMP + H2O <=> 3'-CMP (R03929, EC 3.1.4.16). Catalysed by 2',3'-cyclic-nucleotide 2'-phosphodiesterase / 3'-nucleotidase: cpdB.
- 3'-CMP <=> Cytidine. 3'-CMP + H2O <=> Cytidine + Orthophosphate (R02370, EC 3.1.3.6). Catalysed by 2',3'-cyclic-nucleotide 2'-phosphodiesterase / 3'-nucleotidase: cpdB; 5'/3'-nucleotidase: surE.
- 3-Hydroxyisovaleryl-CoA <=> 3-Methylcrotonyl-CoA. 3-Hydroxyisovaleryl-CoA <=> 3-Methylcrotonyl-CoA + H2O (R04137, EC 4.2.1.17). Catalysed by 3-hydroxyacyl-CoA dehydrogenase / enoyl-CoA hydratase / 3-hydroxybutyryl-CoA epimerase: faoA; 3-hydroxyacyl-CoA dehydrogenase / enoyl-CoA hydratase / 3-hydroxybutyryl-CoA epimerase / enoyl-CoA isomerase: fadB.
- Globoside <=> alpha-D-Galactosyl-(1->4)-beta-D-galactosyl-(1->4)-beta-D-glucosyl-(1<->1)-ceramide. alpha-D-Galactosyl-(1->4)-beta-D-galactosyl-(1->4)-beta-D-glucosyl-(1<->1)-ceramide + N-Acetyl-D-galactosamine <=> Globoside + H2O (R04184, EC 3.2.1.52). Catalysed by hexosaminidase: YPTB1123.
- alpha-D-Galactosyl-(1->4)-beta-D-galactosyl-(1->4)-beta-D-glucosyl-(1<->1)-ceramide <=> Lactosylceramide. alpha-D-Galactosyl-(1->4)-beta-D-galactosyl-(1->4)-beta-D-glucosyl-(1<->1)-ceramide + H2O <=> D-Galactose + Lactosylceramide (R03618, EC 3.2.1.22). Catalysed by alpha-galactosidase: rafA.
- (2S,3S)-3-Hydroxy-2-methylbutanoyl-CoA <=> 2-Methylacetoacetyl-CoA. (2S,3S)-3-Hydroxy-2-methylbutanoyl-CoA + NAD+ <=> 2-Methylacetoacetyl-CoA + NADH + H+ (R04203, EC 1.1.1.35). Catalysed by 3-hydroxyacyl-CoA dehydrogenase / enoyl-CoA hydratase / 3-hydroxybutyryl-CoA epimerase: faoA; 3-hydroxyacyl-CoA dehydrogenase / enoyl-CoA hydratase / 3-hydroxybutyryl-CoA epimerase / enoyl-CoA isomerase: fadB.
- (2S,3S)-3-Hydroxy-2-methylbutanoyl-CoA <=> 2-Methylbut-2-enoyl-CoA. (2S,3S)-3-Hydroxy-2-methylbutanoyl-CoA <=> 2-Methylbut-2-enoyl-CoA + H2O (R04204, EC 4.2.1.17). Catalysed by 3-hydroxyacyl-CoA dehydrogenase / enoyl-CoA hydratase / 3-hydroxybutyryl-CoA epimerase: faoA; 3-hydroxyacyl-CoA dehydrogenase / enoyl-CoA hydratase / 3-hydroxybutyryl-CoA epimerase / enoyl-CoA isomerase: fadB.
- 4-Carboxy-4-hydroxy-2-oxoadipate <=> (1E)-4-Oxobut-1-ene-1,2,4-tricarboxylate. 4-Carboxy-4-hydroxy-2-oxoadipate <=> (1E)-4-Oxobut-1-ene-1,2,4-tricarboxylate + H2O (R04478, EC 4.2.1.83). Catalysed by 4-oxalomesaconate hydratase: YPTB0079.
- N-Acetyl-D-galactosaminyl-(N-acetylneuraminyl)-D-galactosyl-D-glucosylceramide <=> GM3. N-Acetyl-D-galactosaminyl-(N-acetylneuraminyl)-D-galactosyl-D-glucosylceramide + H2O <=> GM3 + N-Acetyl-D-galactosamine (R04586, EC 3.2.1.52). Catalysed by hexosaminidase: YPTB1123.
- 5-Hydroxykynurenamine <=> 5-Hydroxykynurenine. 5-Hydroxykynurenamine + CO2 <=> 5-Hydroxykynurenine (R04909, EC 4.1.1.28). Catalysed by aromatic-L-amino-acid/L-tryptophan decarboxylase: YPTB1234.
- L-Selenocysteine <=> L-Selenocystathionine. O-Phosphorylhomoserine + L-Selenocysteine <=> L-Selenocystathionine + Orthophosphate (R04944, EC 2.5.1.48). Catalysed by cystathionine gamma-synthase: metB.
- L-Selenocystathionine <=> Selenohomocysteine. L-Selenocystathionine + H2O <=> Selenohomocysteine + Ammonia + Pyruvate (R04941, EC 4.4.1.13). Catalysed by cysteine-S-conjugate beta-lyase: metC; cysteine-S-conjugate beta-lyase: YPTB2200, YPTB2726.
- Selenohomocysteine <=> L-Selenomethionine. Selenohomocysteine + 5-Methyltetrahydropteroyltri-L-glutamate <=> L-Selenomethionine + Tetrahydropteroyltri-L-glutamate (R09365, EC 2.1.1.13, 2.1.1.14). Catalysed by 5-methyltetrahydrofolate--homocysteine methyltransferase: metH; 5-methyltetrahydropteroyltriglutamate--homocysteine methyltransferase: metE.
- L-Selenomethionine <=> Selenomethionyl-tRNA(Met). ATP + L-Selenomethionine + tRNA(Met) <=> AMP + Diphosphate + Selenomethionyl-tRNA(Met) (R04773, EC 6.1.1.10). Catalysed by methionyl-tRNA synthetase: metG (YPTB1534).
- L-Selenocysteine <=> L-Selenocystathionine. O-Succinyl-L-homoserine + L-Selenocysteine <=> L-Selenocystathionine + Succinate (R04946, EC 2.5.1.48). Catalysed by cystathionine gamma-synthase: metB.
- GA2 <=> Lactosylceramide. GA2 + H2O <=> Lactosylceramide + N-Acetyl-D-galactosamine (R03492, EC 3.2.1.52). Catalysed by hexosaminidase: YPTB1123.
- 2',3'-Cyclic GMP <=> Guanosine 3'-phosphate. 2',3'-Cyclic GMP + H2O <=> Guanosine 3'-phosphate (R05135, EC 3.1.4.16). Catalysed by 2',3'-cyclic-nucleotide 2'-phosphodiesterase / 3'-nucleotidase: cpdB.
- Guanosine 3'-phosphate <=> Guanosine. Guanosine 3'-phosphate + H2O <=> Guanosine + Orthophosphate (R02148, EC 3.1.3.6). Catalysed by 2',3'-cyclic-nucleotide 2'-phosphodiesterase / 3'-nucleotidase: cpdB; 5'/3'-nucleotidase: surE.
- trans-3-Chloroallyl aldehyde <=> trans-3-Chloro-2-propene-1-ol. trans-3-Chloro-2-propene-1-ol + NAD+ <=> trans-3-Chloroallyl aldehyde + NADH + H+ (R05233, EC 1.1.1.1). Catalysed by S-(hydroxymethyl)glutathione dehydrogenase / alcohol dehydrogenase: YPTB1517; acetaldehyde dehydrogenase / alcohol dehydrogenase: adhE; alcohol dehydrogenase: YPTB0382.
- cis-3-Chloroallyl aldehyde <=> cis-3-Chloro-2-propene-1-ol. cis-3-Chloro-2-propene-1-ol + NAD+ <=> cis-3-Chloroallyl aldehyde + NADH + H+ (R05234, EC 1.1.1.1). Catalysed by S-(hydroxymethyl)glutathione dehydrogenase / alcohol dehydrogenase: YPTB1517; acetaldehyde dehydrogenase / alcohol dehydrogenase: adhE; alcohol dehydrogenase: YPTB0382.
- cis-2-Chloro-4-carboxymethylenebut-2-en-1,4-olide <=> 2-Chloromaleylacetate. cis-2-Chloro-4-carboxymethylenebut-2-en-1,4-olide + H2O <=> 2-Chloromaleylacetate (R05511, EC 3.1.1.45). Catalysed by carboxymethylenebutenolidase: YPTB0249.
- D-Arabitol <=> D-Xylulose. D-Arabitol + NAD+ <=> D-Xylulose + NADH + H+ (R05604, EC 1.1.1.11). Catalysed by D-arabinitol 4-dehydrogenase: dalD.
- Reduced riboflavin <=> Riboflavin. Reduced riboflavin + NADP+ <=> Riboflavin + NADPH + H+ (R05707, EC 1.5.1.41). Catalysed by NAD(P)H-flavin reductase: fadI.
- L-Allothreonine <=> Glycine. L-Allothreonine <=> Glycine + Acetaldehyde (R06171, EC 4.1.2.48). Catalysed by threonine aldolase: ltaA.
- (R,R)-Tartaric acid <=> 2-Hydroxy-3-oxosuccinate. (R,R)-Tartaric acid + NAD+ <=> 2-Hydroxy-3-oxosuccinate + NADH + H+ (R06180, EC 1.1.1.93). Catalysed by tartrate dehydrogenase/decarboxylase / D-malate dehydrogenase: YPTB2532.
- 1-(1-Alkenyl)-sn-glycero-3-phosphoethanolamine <=> O-1-Alk-1-enyl-2-acyl-sn-glycero-3-phosphoethanolamine. O-1-Alk-1-enyl-2-acyl-sn-glycero-3-phosphoethanolamine + H2O <=> 1-(1-Alkenyl)-sn-glycero-3-phosphoethanolamine + Carboxylate (R07379, EC 3.1.1.4). Catalysed by phospholipase A1/A2: pldA.
- (R)-Lipoate <=> Lipoyl-AMP. ATP + (R)-Lipoate <=> Diphosphate + Lipoyl-AMP (R07770, EC 6.3.1.20). Catalysed by lipoate---protein ligase: lplA.
- 4-Fluoromuconolactone <=> 2-Maleylacetate. 4-Fluoromuconolactone + H2O <=> 2-Maleylacetate + Hydrofluoric acid (R08121, EC 3.1.1.45). Catalysed by carboxymethylenebutenolidase: YPTB0249.
- N-Acetyl-D-galactosamine <=> N-Acetyl-D-galactosamine 6-phosphate. N-Acetyl-D-galactosamine + Protein N(pi)-phospho-L-histidine <=> N-Acetyl-D-galactosamine 6-phosphate + Protein histidine (R08366, EC 2.7.1.-). Catalysed by N-acetylgalactosamine PTS system EIIA component: YPTB3081; N-acetylgalactosamine PTS system EIIB component: manX (YPTB3078); N-acetylgalactosamine PTS system EIIC component: YPTB3079; N-acetylgalactosamine PTS system EIID component: YPTB3080.
- N-Acetyl-D-galactosamine 6-phosphate <=> D-Galactosamine 6-phosphate. N-Acetyl-D-galactosamine 6-phosphate + H2O <=> D-Galactosamine 6-phosphate + Acetate (R05168, EC 3.5.1.-). Catalysed by N-acetylgalactosamine-6-phosphate deacetylase: YPTB3082.
- D-Galactosamine <=> D-Galactosamine 6-phosphate. D-Galactosamine + Protein N(pi)-phospho-L-histidine <=> D-Galactosamine 6-phosphate + Protein histidine (R08367, EC 2.7.1.-). Catalysed by N-acetylgalactosamine PTS system EIIA component: YPTB3081.
- FADH2 <=> FAD. FADH2 + NAD+ <=> FAD + NADH + H+ (R09748, EC 1.5.1.36). Catalysed by flavin reductase (NADH): hpaC.
- Reduced riboflavin <=> Riboflavin. Reduced riboflavin + NAD+ <=> Riboflavin + NADH + H+ (R09750, EC 1.5.1.36, 1.5.1.41). Catalysed by flavin reductase (NADH): hpaC; NAD(P)H-flavin reductase: fadI.
- 1D-chiro-Inositol <=> 1-Keto-D-chiro-inositol. 1D-chiro-Inositol + NAD+ <=> 1-Keto-D-chiro-inositol + NADH + H+ (R09951, EC 1.1.1.369). Catalysed by myo-inositol 2-dehydrogenase / D-chiro-inositol 1-dehydrogenase: YPTB1073.
- Linamarin <=> Acetone cyanohydrin. Linamarin + H2O <=> Acetone cyanohydrin + beta-D-Glucose (R10040, EC 3.2.1.21). Catalysed by beta-glucosidase: bglB, YPTB3439.
- Biotin sulfoxide <=> Biotin. Biotin sulfoxide + NADPH + H+ <=> Biotin + NADP+ + H2O (R10127, EC 1.-.-.-). Catalysed by biotin/methionine sulfoxide reductase: bisC (YPTB3043).
- 2-Dehydro-3-deoxy-L-fuconate <=> 2,4-Diketo-3-deoxy-L-fuconate. 2-Dehydro-3-deoxy-L-fuconate + NAD+ <=> 2,4-Diketo-3-deoxy-L-fuconate + NADH + H+ (R10690, EC 1.1.1.434). Catalysed by 2-dehydro-3-deoxy-L-fuconate 4-dehydrogenase: YPTB1575.
- L-Allothreonine <=> L-2-Amino-3-oxobutanoic acid. L-Allothreonine + NADP+ <=> L-2-Amino-3-oxobutanoic acid + NADPH + H+ (R10851, EC 1.1.1.381). Catalysed by 3-hydroxy acid dehydrogenase / malonic semialdehyde reductase: ydfG.
- (S)-2-Aminobutanoate <=> 2-Oxobutanoate. (S)-2-Aminobutanoate + 2-Oxoglutarate <=> 2-Oxobutanoate + L-Glutamate (R10991, EC 2.6.1.42). Catalysed by branched-chain amino acid aminotransferase: ilvE.
- (S)-2-Aminobutanoate <=> gamma-L-Glutamyl-L-2-aminobutyrate. ATP + L-Glutamate + (S)-2-Aminobutanoate <=> ADP + Orthophosphate + gamma-L-Glutamyl-L-2-aminobutyrate (R10993, EC 6.3.2.2). Catalysed by glutamate---cysteine ligase: gshA.
- gamma-L-Glutamyl-L-2-aminobutyrate <=> Ophthalmate. ATP + gamma-L-Glutamyl-L-2-aminobutyrate + Glycine <=> ADP + Orthophosphate + Ophthalmate (R10994, EC 6.3.2.3). Catalysed by glutathione synthase: gshB.
- (R)-Lipoate <=> Enzyme N6-(lipoyl)lysine. ATP + (R)-Lipoate + [Lipoyl-carrier protein]-L-lysine <=> Protein N6-(lipoyl)lysine + AMP + Diphosphate (R11143, EC 6.3.1.20). Catalysed by lipoate---protein ligase: lplA.
- H. pylori KDO2-lipid IVA <=> Stearoyl-KDO2-lipid IVA. Octadecanoyl-[acyl-carrier protein] + H. pylori KDO2-lipid IVA <=> Stearoyl-KDO2-lipid IVA + Acyl-carrier protein (R12193, EC 2.3.1.-). Catalysed by Kdo2-lipid IVA lauroyltransferase/acyltransferase: htrB.
- Acyl-[acyl-carrier protein] <=> Acyl phosphate. Acyl-[acyl-carrier protein] + Orthophosphate <=> Acyl phosphate + Acyl-carrier protein (R12240, EC 2.3.1.274). Catalysed by phosphate acyltransferase: plsX (YPTB2474).
- (R)-Lipoate <=> Lipoylprotein. ATP + (R)-Lipoate + Glycine cleavage system H <=> Lipoylprotein + AMP + Diphosphate (R12433, EC 6.3.1.20). Catalysed by lipoate---protein ligase: lplA.
- Dihydrolipoate <=> Dihydrolipoyl-AMP. ATP + Dihydrolipoate <=> Dihydrolipoyl-AMP + Diphosphate (R12434). Catalysed by lipoate---protein ligase: lplA.
- Daidzin <=> Daidzein. Daidzin + H2O <=> Daidzein + beta-D-Glucose (R13051, EC 3.2.1.21). Catalysed by beta-glucosidase: bglB, YPTB3439.
- Acyl-[acyl-carrier protein] + Malonyl-[acyl-carrier protein] <=> 3-Oxoacyl-[acyl-carrier protein] + CO2 + Acyl-carrier protein (R02768, EC 2.3.1.179, 2.3.1.41). Catalysed by 3-oxoacyl-[acyl-carrier-protein] synthase I: YPTB1473, fabB; 3-oxoacyl-[acyl-carrier-protein] synthase II: fabF2, fabF.

## Other genes on the map
- YPTB1153: conserved hypothetical protein [K00424; EC 7.1.1.7]
- atpB (YPTB3973): ATP synthase subunit [K02108]
- atpF (YPTB3971): ATP synthase subunit [K02109]
- atpE (YPTB3972): ATP synthase subunit [K02110]
- atpA (YPTB3969): ATP synthase alpha subunit protein [K02111; EC 7.1.2.2, 7.2.2.1]
- atpD (YPTB3967): ATP synthase beta subunit protein [K02112; EC 7.1.2.2, 7.2.2.1]
- atpH (YPTB3970): ATP synthase delta subunit protein [K02113]
- atpC (YPTB3966): ATP synthase epsilon subunit protein [K02114]
- atpG (YPTB3968): ATP synthase gamma subunit protein [K02115]
- cyoC (YPTB0950): cytochrome o ubiquinol oxidase subunit III [K02299]
- cyoD (YPTB0949): cytochrome o ubiquinol oxidase subunit IV [K02300]
- nagB (YPTB1119): putative glucosamine-6-phosphate isomerase [K02564; EC 3.5.99.6]
- rfaC (YPTB0053): lipopolysaccharide heptosyltransferase-1 [K02841; EC 2.4.99.23]
- rfaF (YPTB0054): ADP-heptose--LPS heptosyltransferase II [K02843; EC 2.4.99.24]
- YPTB0555: putative lipopolysaccharide core biosynthesis protein [K02849; EC 2.4.99.25]
- ftsI (YPTB0682): division specific transpeptidase, penicillin-binding protein 3 [K03587; EC 3.4.16.4]
- mtgA (YPTB3497): monofunctional biosynthetic peptidoglycan transglycosylase [K03814; EC 2.4.99.28]
- ndh (YPTB2447): NADH dehydrogenase [K03885; EC 1.6.5.9]
- mrcB (YPTB0738): bifunctional multimodular MrcB: tglycosyl transferase of penicillin-binding protein 1b [K05365; EC 2.4.99.28, 3.4.16.4]
- mrcA (YPTB3756): penicillin-binding protein (penicillin-insensitive transglyco... [K05366; EC 2.4.99.28, 3.4.16.4]
- ponC (YPTB1068): putative bifunctional penicillin-binding protein 1C [K05367; EC 2.4.99.28]
- pbpA (YPTB1097): penicillin-binding protein 2 [K05515; EC 3.4.16.4]
- dacA (YPTB1094): putative penicillin-binding protein 5 [K07258; EC 3.4.16.4]
- dacC (YPTB1351): D-alanyl-D-alanine carboxypeptidase [K07258; EC 3.4.16.4]
- dacB (YPTB0470): penicillin-binding protein 4 precursor [K07259; EC 3.4.16.4, 3.4.21.-]
- YPTB0496: putative lipid carrier protein [K24843]

## Modules complete in this genome
- Valine/isoleucine biosynthesis, pyruvate => valine / 2-oxobutanoate => isoleucine (M00019)
- Serine biosynthesis, glycerate-3P => serine (M00020)
- Cysteine biosynthesis, serine => cysteine (M00021)
- Shikimate pathway, phosphoenolpyruvate + erythrose-4P => chorismate (M00022)
- Tryptophan biosynthesis, chorismate => tryptophan (M00023)
- Phenylalanine biosynthesis, chorismate => phenylpyruvate => phenylalanine (M00024)
- Tyrosine biosynthesis, chorismate => HPP => tyrosine (M00025)
- Riboflavin biosynthesis, plants and bacteria, GTP => riboflavin/FMN/FAD (M00125)
- Tetrahydrofolate biosynthesis, GTP => THF (M00126)
- Fumarate reductase, prokaryotes (M00150)
- Histidine biosynthesis, PRPP => histidine (M00026)
- Ornithine biosynthesis, glutamate => ornithine (M00028)
- Thiamine biosynthesis, prokaryotes, AIR (+ DXP/tyrosine) => TMP/TPP (M00127)
- De novo purine biosynthesis, PRPP + glutamine => IMP (M00048)
- Adenine ribonucleotide biosynthesis, IMP => ADP,ATP (M00049)
- Guanine ribonucleotide biosynthesis, IMP => GDP,GTP (M00050)
- De novo pyrimidine biosynthesis, glutamine (+ PRPP) => UMP (M00051)
- Pyrimidine ribonucleotide biosynthesis, UMP => UDP/UTP,CDP/CTP (M00052)
- Deoxyribonucleotide biosynthesis, ADP/GDP/CDP/UDP => dATP/dGTP/dCTP/dUTP (M00053)
- Methionine salvage pathway (M00034)
- beta-Oxidation, acyl-CoA synthesis (M00086)
- KDO2-lipid A biosynthesis, Raetz pathway, LpxL-LpxM type (M00060)
- Glucuronate degradation, glucuronate => pyruvate + glyceraldehyde-3P (M00061)
- CMP-KDO biosynthesis, ribulose-5P => CMP-KDO (M00063)
- ADP-LDmanHep biosynthesis, sedoheptulose-7P => ADP-LDmanHep (M00064)
- Cytochrome bd ubiquinol oxidase (M00153)
- Histidine degradation, histidine => N-formiminoglutamate => glutamate (M00045)
- NADH:quinone oxidoreductase, prokaryotes (M00144)
- Succinate dehydrogenase, prokaryotes (M00149)
- Citrate cycle, first carbon oxidation, oxaloacetate => 2-oxoglutarate (M00010)
- Citrate cycle, second carbon oxidation, 2-oxoglutarate => oxaloacetate (M00011)
- Glyoxylate cycle (M00012)
- Glycolysis, core module involving three-carbon compounds (M00002)
- Gluconeogenesis, oxaloacetate => fructose-6P (M00003)
- Pentose phosphate pathway (Pentose phosphate cycle) (M00004)
- PRPP biosynthesis, ribose-5P => PRPP (M00005)
- Pentose phosphate pathway, oxidative phase, glucose-6P => ribulose-5P (M00006)
- Glycolysis (Embden-Meyerhof pathway), glucose => pyruvate (M00001)
- NAD biosynthesis, aspartate => quinolinate => NAD (M00115)
- Menaquinone biosynthesis, chorismate (+ polyprenyl-PP) => menaquinol (M00116)
- Ubiquinone biosynthesis, prokaryotes, chorismate (+ polyprenyl-PP) => ubiquinol (M00117)
- Glutathione biosynthesis, glutamate => glutathione (M00118)
- Pantothenate biosynthesis, valine/L-aspartate => pantothenate (M00119)
- Pentose phosphate pathway, non-oxidative phase, fructose-6P => ribose-5P (M00007)
- Entner-Doudoroff pathway, glucose-6P => glyceraldehyde-3P + pyruvate (M00008)
- Citrate cycle (TCA cycle, Krebs cycle) (M00009)
- Proline biosynthesis, glutamate => proline (M00015)
- Lysine biosynthesis, succinyl-DAP pathway, aspartate => lysine (M00016)
- Methionine biosynthesis, aspartate => homoserine => methionine (M00017)
- Threonine biosynthesis, aspartate => homoserine => threonine (M00018)
- Coenzyme A biosynthesis, pantothenate => CoA (M00120)
- Heme biosynthesis, plants and bacteria, glutamate => heme (M00121)
- Biotin biosynthesis, pimeloyl-ACP/CoA => biotin (M00123)
- Pyridoxal phosphate biosynthesis, erythrose-4P => pyridoxal-P (M00124)
- Assimilatory sulfate reduction, sulfate => H2S (M00176)
- Homoprotocatechuate degradation, homoprotocatechuate => 2-oxohept-3-enedioate (M00533)
- UDP-Glc biosynthesis, Glc => UDP-Glc (M00549)
- Betaine biosynthesis, choline => betaine (M00555)
- Glycine cleavage system (M00621)
- Galactose degradation, Leloir pathway, galactose => alpha-D-glucose-1P (M00632)
- Und-P-alpha-L-Ara4N biosynthesis, UDP-Glc => UDP-L-Ara4FN => Und-P-alpha-L-Ara4N (M00761)
- Cytochrome o ubiquinol oxidase (M00417)
- UDP-Gal biosynthesis, Gal => UDP-Gal (M00554)
- Dissimilatory nitrate reduction, nitrate => ammonia (M00530)
- Isoleucine biosynthesis, threonine => 2-oxobutanoate => isoleucine (M00570)
- Galacturonate degradation, bacteria, galacturonate => pyruvate + glyceraldehyde-3P (M00631)
- F-type ATPase, prokaryotes and chloroplasts (M00157)
- Phosphate acetyltransferase-acetate kinase pathway, acetyl-CoA => acetate (M00579)
- Leucine biosynthesis, 2-oxoisovalerate => 2-oxoisocaproate (M00432)
- Fatty acid biosynthesis, initiation (M00082)
- Fatty acid biosynthesis, elongation (M00083)
- CAM (Crassulacean acid metabolism), dark (M00168)
- Pyruvate oxidation, pyruvate => acetyl-CoA (M00307)
- beta-Oxidation (M00087)
- Phosphatidylethanolamine (PE) biosynthesis, PA => PS => PE (M00093)
- Arginine biosynthesis, ornithine => arginine (M00844)
- Siroheme biosynthesis, glutamyl-tRNA => siroheme (M00846)
- Glycogen degradation, glycogen => glucose-6P (M00855)
- Glycogen biosynthesis, glucose-1P => glycogen/starch (M00854)
- Arginine succinyltransferase pathway, arginine => glutamate (M00879)
- Lipoic acid biosynthesis, plants and bacteria, octanoyl-ACP => dihydrolipoyl-E2/H (M00881)
- Molybdenum cofactor biosynthesis, GTP => molybdenum cofactor (M00880)
- Pyrimidine deoxyribonucleotide biosynthesis, UDP => dTTP (M00938)
- Proline degradation, proline => glutamate (M00970)
- UDP-GlcNAc biosynthesis, prokaryotes, Fru-6P => UDP-GlcNAc (M00909)
- Aerobactin biosynthesis, lysine => aerobactin (M00918)
- Ubiquinone biosynthesis, O2-independent, prokaryotes, chorismate (+ polyprenyl-PP) => ubiquinol (M00989)
- UDP-MurNAc biosynthesis, Fru-6P => UDP-MurNAc (M00995)
- GDP-L-Fuc biosynthesis, GDP-Man => GDP-L-Fuc (M01016)
- PreQ1 biosynthesis, GTP => 7-Aminomethyl-7-deazaguanine (M00988)
- UDP-ManNAcA biosynthesis, UDP-GlcNAc => UDP-ManNAcA (M01014)
- dTDP-D-Fuc4NAc biosynthesis, Glc-1P => dTDP-D-Fuc4NAc (M01025)
- GDP-Man biosynthesis, Fru-6P => GDP-Man (M01000)
